# Biosynthesis of cofactors - Kushneria konosiri (part 1 of 2)
KEGG pathway kus01240
Organism: Kushneria konosiri (Prokaryotes > Bacteria > other Gammaproteobacteria > Kushneria)
The steps and any description are KEGG's general ones. This genome's genes are matched to them by orthology.
Class: Pathway map

[Heme biosynthesis, plants and bacteria, glutamate => heme (module M00121, complete in this genome)]
1) L-Glutamate => L-Glutamyl-tRNA(Glu). tRNA(Glu) + L-Glutamate + ATP <=> L-Glutamyl-tRNA(Glu) + Diphosphate + AMP (R05578, EC 6.1.1.17). Catalysed by glutamyl-tRNA synthetase: B9G99_12835.
2) L-Glutamyl-tRNA(Glu) => (S)-4-Amino-5-oxopentanoate. L-Glutamyl-tRNA(Glu) + NADPH + H+ <=> (S)-4-Amino-5-oxopentanoate + tRNA(Glu) + NADP+ (R04109, EC 1.2.1.70). Catalysed by glutamyl-tRNA reductase: B9G99_16535.
3) (S)-4-Amino-5-oxopentanoate => 5-Aminolevulinate. 5-Aminolevulinate <=> (S)-4-Amino-5-oxopentanoate (R02272, EC 5.4.3.8). Catalysed by glutamate-1-semialdehyde 2,1-aminomutase: B9G99_05615.
4) 5-Aminolevulinate => Porphobilinogen. 2 5-Aminolevulinate <=> Porphobilinogen + 2 H2O (R00036, EC 4.2.1.24). Catalysed by porphobilinogen synthase: B9G99_02590, B9G99_07805.
5) Porphobilinogen => Hydroxymethylbilane. 4 Porphobilinogen + H2O <=> Hydroxymethylbilane + 4 Ammonia (R00084, EC 2.5.1.61). Catalysed by hydroxymethylbilane synthase: B9G99_07520.
6) Hydroxymethylbilane => Uroporphyrinogen III. Hydroxymethylbilane <=> Uroporphyrinogen III + H2O (R03165, EC 4.2.1.75). Catalysed by uroporphyrinogen-III synthase: B9G99_07525.
7) Uroporphyrinogen III => Coproporphyrinogen III. Uroporphyrinogen III <=> Coproporphyrinogen III + 4 CO2 (R03197, EC 4.1.1.37). Catalysed by uroporphyrinogen decarboxylase: B9G99_07175.
8) Coproporphyrinogen III => Protoporphyrinogen IX. Coproporphyrinogen III + Oxygen <=> Protoporphyrinogen IX + 2 CO2 + 2 H2O (R03220, EC 1.3.3.3). Catalysed by coproporphyrinogen III oxidase: B9G99_09920. Alternatively: Coproporphyrinogen III + 2 S-Adenosyl-L-methionine <=> Protoporphyrinogen IX + 2 CO2 + 2 L-Methionine + 2 5'-Deoxyadenosine (R06895, EC 1.3.98.3). Catalysed by oxygen-independent coproporphyrinogen III oxidase: B9G99_07685.
9) Protoporphyrinogen IX => Protoporphyrin. Protoporphyrinogen IX + 3 Oxygen <=> Protoporphyrin + 3 Hydrogen peroxide (R03222, EC 1.3.3.4). Catalysed by protoporphyrinogen/coproporphyrinogen III oxidase: B9G99_11315. Alternatively: Protoporphyrinogen IX + 3 Acceptor <=> Protoporphyrin + 3 Reduced acceptor (R12605, EC 1.3.99.-). Catalysed by protoporphyrinogen IX oxidase: B9G99_05630.
10) Protoporphyrin => Heme. Protoporphyrin + Fe2+ <=> Heme + 2 H+ (R00310, EC 4.98.1.1). Catalysed by protoporphyrin/coproporphyrin ferrochelatase: B9G99_11760.

[Cobalamin biosynthesis, cobyrinate a,c-diamide => cobalamin (module M00122, complete in this genome)]
1) Cob(II)yrinate a,c diamide => Adenosyl cobyrinate a,c diamide. 2 ATP + 2 Cob(II)yrinate a,c diamide + [Reduced NADPH---hemoprotein reductase] <=> 2 Triphosphate + 2 Adenosyl cobyrinate a,c diamide + [Oxidized NADPH---hemoprotein reductase] (R12184, EC 2.5.1.17). Catalysed by cob(I)alamin adenosyltransferase: B9G99_13460, B9G99_14415.
2) Adenosyl cobyrinate a,c diamide => Adenosyl cobyrinate hexaamide. Adenosyl cobyrinate a,c diamide + 4 L-Glutamine + 4 ATP + 4 H2O <=> Adenosyl cobyrinate hexaamide + 4 L-Glutamate + 4 Orthophosphate + 4 ADP (R05225, EC 6.3.5.10). Catalysed by adenosylcobyric acid synthase: B9G99_14390.
3) Adenosyl cobyrinate hexaamide => Adenosyl cobinamide. ATP + Adenosyl cobyrinate hexaamide + (R)-1-Aminopropan-2-ol <=> ADP + Orthophosphate + Adenosyl cobinamide (R07302, EC 6.3.1.10). Catalysed by cobalamin biosynthesis protein CobC: B9G99_14450; adenosylcobinamide-phosphate synthase: B9G99_14445.
4) Adenosyl cobinamide => Adenosyl cobinamide phosphate. Adenosyl cobinamide + ATP <=> Adenosyl cobinamide phosphate + ADP (R05221, EC 2.7.1.156). Catalysed by adenosylcobinamide kinase / adenosylcobinamide-phosphate guanylyltransferase: B9G99_14435. Alternatively: Adenosyl cobinamide + GTP <=> Adenosyl cobinamide phosphate + GDP (R06558, EC 2.7.1.156). Catalysed by adenosylcobinamide kinase / adenosylcobinamide-phosphate guanylyltransferase: B9G99_14435.
Alternative to steps 3-4: Adenosyl cobyrinate hexaamide => Adenosyl cobinamide phosphate. Adenosyl cobyrinate hexaamide + D-1-Aminopropan-2-ol O-phosphate + ATP <=> Adenosyl cobinamide phosphate + ADP + Orthophosphate (R06529, EC 6.3.1.10). Catalysed by cobalamin biosynthesis protein CobC: B9G99_14450; adenosylcobinamide-phosphate synthase: B9G99_14445.
5) Adenosyl cobinamide phosphate => Adenosine-GDP-cobinamide. Adenosyl cobinamide phosphate + GTP <=> Adenosine-GDP-cobinamide + Diphosphate (R05222, EC 2.7.7.62). Catalysed by adenosylcobinamide kinase / adenosylcobinamide-phosphate guanylyltransferase: B9G99_14435.
6) New starting compound: Dimethylbenzimidazole => N1-(5-Phospho-alpha-D-ribosyl)-5,6-dimethylbenzimidazole. Nicotinate D-ribonucleotide + Dimethylbenzimidazole <=> Nicotinate + N1-(5-Phospho-alpha-D-ribosyl)-5,6-dimethylbenzimidazole + H+ (R04148, EC 2.4.2.21). Catalysed by nicotinate-nucleotide--dimethylbenzimidazole phosphoribosyltransferase: B9G99_14425.
7) N1-(5-Phospho-alpha-D-ribosyl)-5,6-dimethylbenzimidazole => alpha-Ribazole. N1-(5-Phospho-alpha-D-ribosyl)-5,6-dimethylbenzimidazole + H2O <=> alpha-Ribazole + Orthophosphate (R04594, EC 3.1.3.73). Catalysed by alpha-ribazole phosphatase: B9G99_14440.
8) Adenosine-GDP-cobinamide + alpha-Ribazole => Cobamide coenzyme. Cobamide coenzyme + GMP <=> Adenosine-GDP-cobinamide + alpha-Ribazole (R05223, EC 2.7.8.26). Catalysed by adenosylcobinamide-GDP ribazoletransferase: B9G99_14430.

[Riboflavin biosynthesis, plants and bacteria, GTP => riboflavin/FMN/FAD (module M00125, complete in this genome)]
1) GTP => 2,5-Diamino-6-(5-phospho-D-ribosylamino)pyrimidin-4(3H)-one. GTP + 4 H2O <=> Formate + 2,5-Diamino-6-(5-phospho-D-ribosylamino)pyrimidin-4(3H)-one + 2 Orthophosphate (R00425, EC 3.5.4.25). Catalysed by GTP cyclohydrolase II: B9G99_07170; 3,4-dihydroxy 2-butanone 4-phosphate synthase / GTP cyclohydrolase II: B9G99_01550.
2) 2,5-Diamino-6-(5-phospho-D-ribosylamino)pyrimidin-4(3H)-one => 5-Amino-6-(5'-phosphoribosylamino)uracil. 2,5-Diamino-6-(5-phospho-D-ribosylamino)pyrimidin-4(3H)-one + H2O <=> 5-Amino-6-(5'-phosphoribosylamino)uracil + Ammonia (R03459, EC 3.5.4.26). Catalysed by diaminohydroxyphosphoribosylaminopyrimidine deaminase / 5-amino-6-(5-phosphoribosylamino)uracil reductase: B9G99_01555, B9G99_12705.
3) 5-Amino-6-(5'-phosphoribosylamino)uracil => 5-Amino-6-(5'-phospho-D-ribitylamino)uracil. 5-Amino-6-(5'-phospho-D-ribitylamino)uracil + NADP+ <=> 5-Amino-6-(5'-phosphoribosylamino)uracil + NADPH + H+ (R03458, EC 1.1.1.193). Catalysed by diaminohydroxyphosphoribosylaminopyrimidine deaminase / 5-amino-6-(5-phosphoribosylamino)uracil reductase: B9G99_01555, B9G99_12705.
4) 5-Amino-6-(5'-phospho-D-ribitylamino)uracil => 5-Amino-6-(1-D-ribitylamino)uracil. 5-Amino-6-(5'-phospho-D-ribitylamino)uracil + H2O <=> 5-Amino-6-(1-D-ribitylamino)uracil + Orthophosphate (R07280, EC 3.1.3.104). Catalysed by FMN hydrolase / 5-amino-6-(5-phospho-D-ribitylamino)uracil phosphatase: B9G99_07485.
5) New starting compound: D-Ribulose 5-phosphate => L-3,4-Dihydroxybutan-2-one 4-phosphate. D-Ribulose 5-phosphate <=> L-3,4-Dihydroxybutan-2-one 4-phosphate + Formate (R07281, EC 4.1.99.12). Catalysed by 3,4-dihydroxy 2-butanone 4-phosphate synthase: B9G99_09075; 3,4-dihydroxy 2-butanone 4-phosphate synthase / GTP cyclohydrolase II: B9G99_01550.
6) 5-Amino-6-(1-D-ribitylamino)uracil + L-3,4-Dihydroxybutan-2-one 4-phosphate => 6,7-Dimethyl-8-(D-ribityl)lumazine. 5-Amino-6-(1-D-ribitylamino)uracil + L-3,4-Dihydroxybutan-2-one 4-phosphate <=> 6,7-Dimethyl-8-(D-ribityl)lumazine + 2 H2O + Orthophosphate (R04457, EC 2.5.1.78). Catalysed by 6,7-dimethyl-8-ribityllumazine synthase: B9G99_01545.
7) 6,7-Dimethyl-8-(D-ribityl)lumazine => Riboflavin. 2 6,7-Dimethyl-8-(D-ribityl)lumazine <=> Riboflavin + 5-Amino-6-(1-D-ribitylamino)uracil (R00066, EC 2.5.1.9). Catalysed by riboflavin synthase: B9G99_15570.
8) Riboflavin => FMN. ATP + Riboflavin <=> ADP + FMN (R00549, EC 2.7.1.26). Catalysed by riboflavin kinase / FMN adenylyltransferase: B9G99_09565.
9) FMN => FAD. ATP + FMN <=> Diphosphate + FAD (R00161, EC 2.7.7.2). Catalysed by riboflavin kinase / FMN adenylyltransferase: B9G99_09565.

[Ubiquinone biosynthesis, prokaryotes, chorismate (+ polyprenyl-PP) => ubiquinol (module M00117, complete in this genome)]
1) Chorismate <=> 4-Hydroxybenzoate. 4-Hydroxybenzoate + Pyruvate <=> Chorismate (R01302, EC 4.1.3.40). Catalysed by chorismate lyase: B9G99_05810.
2) 4-Hydroxybenzoate + all-trans-Polyprenyl diphosphate => 4-Hydroxy-3-polyprenylbenzoate. all-trans-Polyprenyl diphosphate + 4-Hydroxybenzoate <=> 4-Hydroxy-3-polyprenylbenzoate + Diphosphate (R05000, EC 2.5.1.39). Catalysed by 4-hydroxybenzoate polyprenyltransferase: B9G99_05805.
3) 4-Hydroxy-3-polyprenylbenzoate => 2-Polyprenylphenol. 2-Polyprenylphenol + CO2 <=> 4-Hydroxy-3-polyprenylbenzoate (R04985, EC 4.1.1.98). Catalysed by 4-hydroxy-3-polyprenylbenzoate decarboxylase: B9G99_02620; flavin prenyltransferase: B9G99_05295.
4) 2-Polyprenylphenol => 2-Polyprenyl-6-hydroxyphenol. 2-Polyprenylphenol + NADPH + H+ + Oxygen <=> 2-Polyprenyl-6-hydroxyphenol + NADP+ + H2O (R08768, EC 1.14.13.240). Catalysed by 2-polyprenylphenol 6-hydroxylase: B9G99_07005.
5) 2-Polyprenyl-6-hydroxyphenol => 2-Polyprenyl-6-methoxyphenol. 2-Polyprenyl-6-hydroxyphenol + S-Adenosyl-L-methionine <=> 2-Polyprenyl-6-methoxyphenol + S-Adenosyl-L-homocysteine (R08769, EC 2.1.1.222). Catalysed by 2-polyprenyl-6-hydroxyphenyl methylase / 3-demethylubiquinone-9 3-methyltransferase: B9G99_14805.
6) 2-Polyprenyl-6-methoxyphenol => 2-Methoxy-6-all-trans-polyprenyl-1,4-benzoquinol. 2-Polyprenyl-6-methoxyphenol + Oxygen <=> 2-Methoxy-6-all-trans-polyprenyl-1,4-benzoquinol + H2O (R12658, EC 1.14.13.-). Catalysed by 2-octaprenyl-6-methoxyphenol hydroxylase: B9G99_07000.
7) 2-Methoxy-6-all-trans-polyprenyl-1,4-benzoquinol => 5-Methoxy-2-methyl-3-(all-trans-polyprenyl)benzene-1,4-diol. S-Adenosyl-L-methionine + 2-Methoxy-6-all-trans-polyprenyl-1,4-benzoquinol <=> S-Adenosyl-L-homocysteine + 5-Methoxy-2-methyl-3-(all-trans-polyprenyl)benzene-1,4-diol (R09737, EC 2.1.1.201). Catalysed by demethylmenaquinone methyltransferase / 2-methoxy-6-polyprenyl-1,4-benzoquinol methylase: B9G99_02550.
8) 5-Methoxy-2-methyl-3-(all-trans-polyprenyl)benzene-1,4-diol => 3-Demethylubiquinol. 5-Methoxy-2-methyl-3-(all-trans-polyprenyl)benzene-1,4-diol + Reduced acceptor + Oxygen <=> 3-Demethylubiquinol + Acceptor + H2O (R12067, EC 1.14.99.60). Catalysed by 3-demethoxyubiquinol 3-hydroxylase: B9G99_06840; 3-demethoxyubiquinol 3-hydroxylase: B9G99_11910.
9) 3-Demethylubiquinol => Ubiquinol. S-Adenosyl-L-methionine + 3-Demethylubiquinol <=> S-Adenosyl-L-homocysteine + Ubiquinol (R12657, EC 2.1.1.64). Catalysed by 2-polyprenyl-6-hydroxyphenyl methylase / 3-demethylubiquinone-9 3-methyltransferase: B9G99_14805.

[Tetrahydrofolate biosynthesis, GTP => THF (module M00126, complete in this genome)]
1) GTP => Formamidopyrimidine nucleoside triphosphate. GTP + H2O <=> Formamidopyrimidine nucleoside triphosphate (R00428, EC 3.5.4.16). Catalysed by GTP cyclohydrolase IA: B9G99_13625.
2) Formamidopyrimidine nucleoside triphosphate => 2,5-Diaminopyrimidine nucleoside triphosphate. Formamidopyrimidine nucleoside triphosphate + H2O <=> 2,5-Diaminopyrimidine nucleoside triphosphate + Formate (R05046, EC 3.5.4.16). Catalysed by GTP cyclohydrolase IA: B9G99_13625.
3) 2,5-Diaminopyrimidine nucleoside triphosphate <=> 2,5-Diamino-6-(5'-triphosphoryl-3',4'-trihydroxy-2'-oxopentyl)-amino-4-oxopyrimidine (R05048, EC 3.5.4.16). Catalysed by GTP cyclohydrolase IA: B9G99_13625.
4) 2,5-Diamino-6-(5'-triphosphoryl-3',4'-trihydroxy-2'-oxopentyl)-amino-4-oxopyrimidine => 7,8-Dihydroneopterin 3'-triphosphate. 7,8-Dihydroneopterin 3'-triphosphate + H2O <=> 2,5-Diamino-6-(5'-triphosphoryl-3',4'-trihydroxy-2'-oxopentyl)-amino-4-oxopyrimidine (R04639, EC 3.5.4.16). Catalysed by GTP cyclohydrolase IA: B9G99_13625.
5) 7,8-Dihydroneopterin 3'-triphosphate => Dihydroneopterin phosphate. Reaction R04638. No gene is listed for this step.
6) Dihydroneopterin phosphate => 7,8-Dihydroneopterin. Reaction R04621. No gene is listed for this step.
Alternative to steps 5-6: 7,8-Dihydroneopterin 3'-triphosphate => 7,8-Dihydroneopterin. 7,8-Dihydroneopterin 3'-triphosphate + 3 H2O <=> 7,8-Dihydroneopterin + 3 Orthophosphate (R04620, EC 3.1.3.1). Catalysed by alkaline phosphatase: B9G99_01610.
7) 7,8-Dihydroneopterin => 6-(Hydroxymethyl)-7,8-dihydropterin. 7,8-Dihydroneopterin <=> Glycolaldehyde + 6-(Hydroxymethyl)-7,8-dihydropterin (R03504, EC 4.1.2.25). Catalysed by 7,8-dihydroneopterin aldolase/epimerase/oxygenase: B9G99_11975.
8) 6-(Hydroxymethyl)-7,8-dihydropterin => 6-Hydroxymethyl-7,8-dihydropterin diphosphate. ATP + 6-(Hydroxymethyl)-7,8-dihydropterin <=> AMP + 6-Hydroxymethyl-7,8-dihydropterin diphosphate (R03503, EC 2.7.6.3). Catalysed by 2-amino-4-hydroxy-6-hydroxymethyldihydropteridine diphosphokinase: B9G99_03830, B9G99_11970.
9) From the product of step 7: 6-(Hydroxymethyl)-7,8-dihydropterin => Dihydropteroate. 6-(Hydroxymethyl)-7,8-dihydropterin + 4-Aminobenzoate <=> Dihydropteroate + H2O (R03066, EC 2.5.1.15). Catalysed by dihydropteroate synthase: B9G99_03910.
10) From the product of step 8: 6-Hydroxymethyl-7,8-dihydropterin diphosphate => Dihydropteroate. 6-Hydroxymethyl-7,8-dihydropterin diphosphate + 4-Aminobenzoate <=> Diphosphate + Dihydropteroate (R03067, EC 2.5.1.15). Catalysed by dihydropteroate synthase: B9G99_03910.
11) Dihydropteroate => Dihydrofolate. ATP + Dihydropteroate + L-Glutamate <=> ADP + Orthophosphate + Dihydrofolate (R02237, EC 6.3.2.12, 6.3.2.17). Catalysed by dihydrofolate synthase / folylpolyglutamate synthase: B9G99_13370.
12) Dihydrofolate <=> Tetrahydrofolate. Tetrahydrofolate + NAD+ <=> Dihydrofolate + NADH + H+ (R00936, EC 1.5.1.3). Catalysed by dihydrofolate reductase: B9G99_01410. Alternatively: Tetrahydrofolate + NADP+ <=> Dihydrofolate + NADPH + H+ (R00939, EC 1.5.1.3). Catalysed by dihydrofolate reductase: B9G99_01410.

[Pyrimidine ribonucleotide biosynthesis, UMP => UDP/UTP,CDP/CTP (module M00052, complete in this genome)]
1) UMP <=> UDP. ATP + UMP <=> ADP + UDP (R00158, EC 2.7.4.22). Catalysed by uridylate kinase: B9G99_02715.
2) UDP <=> UTP. ATP + UDP <=> ADP + UTP (R00156, EC 2.7.4.6). Catalysed by nucleoside-diphosphate kinase: B9G99_09990.
3) UTP => CTP. ATP + UTP + Ammonia <=> ADP + Orthophosphate + CTP (R00571, EC 6.3.4.2). Catalysed by CTP synthase: pyrG (B9G99_10915). Alternatively: ATP + UTP + L-Glutamine + H2O <=> ADP + Orthophosphate + CTP + L-Glutamate (R00573, EC 6.3.4.2). Catalysed by CTP synthase: pyrG.
4) CTP <=> CDP. ATP + CDP <=> ADP + CTP (R00570, EC 2.7.4.6). Catalysed by nucleoside-diphosphate kinase: B9G99_09990.

[Coenzyme A biosynthesis, pantothenate => CoA (module M00120, complete in this genome)]
1) Pantothenate => D-4'-Phosphopantothenate. ATP + Pantothenate <=> ADP + D-4'-Phosphopantothenate (R03018, EC 2.7.1.33). Catalysed by type III pantothenate kinase: B9G99_03690.
2) D-4'-Phosphopantothenate => (R)-4'-Phosphopantothenoyl-L-cysteine. CTP + D-4'-Phosphopantothenate + L-Cysteine <=> CMP + Diphosphate + (R)-4'-Phosphopantothenoyl-L-cysteine (R04231, EC 6.3.2.5). Catalysed by phosphopantothenoylcysteine decarboxylase / phosphopantothenate---cysteine ligase: B9G99_02845.
3) (R)-4'-Phosphopantothenoyl-L-cysteine => Pantetheine 4'-phosphate. (R)-4'-Phosphopantothenoyl-L-cysteine <=> Pantetheine 4'-phosphate + CO2 (R03269, EC 4.1.1.36). Catalysed by phosphopantothenoylcysteine decarboxylase / phosphopantothenate---cysteine ligase: B9G99_02845.
4) Pantetheine 4'-phosphate => Dephospho-CoA. ATP + Pantetheine 4'-phosphate <=> Diphosphate + Dephospho-CoA (R03035, EC 2.7.7.3). Catalysed by pantetheine-phosphate adenylyltransferase: B9G99_09430.
5) Dephospho-CoA => CoA. ATP + Dephospho-CoA <=> ADP + CoA (R00130, EC 2.7.1.24). Catalysed by dephospho-CoA kinase: B9G99_16105.

[Biotin biosynthesis, pimeloyl-ACP/CoA => biotin (module M00123, complete in this genome)]
1) Pimeloyl-[acyl-carrier protein] => 8-Amino-7-oxononanoate. Pimeloyl-[acyl-carrier protein] + L-Alanine <=> 8-Amino-7-oxononanoate + Acyl-carrier protein + CO2 (R10124, EC 2.3.1.47). Catalysed by 8-amino-7-oxononanoate synthase: B9G99_04950.
2) New starting compound: Pimeloyl-CoA => 8-Amino-7-oxononanoate. Pimeloyl-CoA + L-Alanine <=> 8-Amino-7-oxononanoate + CoA + CO2 (R03210, EC 2.3.1.47). Catalysed by 8-amino-7-oxononanoate synthase: B9G99_04950.
3) 8-Amino-7-oxononanoate => 7,8-Diaminononanoate. S-Adenosyl-L-methionine + 8-Amino-7-oxononanoate <=> S-Adenosyl-4-methylthio-2-oxobutanoate + 7,8-Diaminononanoate (R03231, EC 2.6.1.62). Catalysed by adenosylmethionine---8-amino-7-oxononanoate aminotransferase: B9G99_04970.
4) 7,8-Diaminononanoate => Dethiobiotin. ATP + 7,8-Diaminononanoate + CO2 <=> ADP + Orthophosphate + Dethiobiotin (R03182, EC 6.3.3.3). Catalysed by dethiobiotin synthetase: B9G99_04965.
5) Dethiobiotin => Biotin. Dethiobiotin + Sulfur donor + 2 S-Adenosyl-L-methionine + 2 e- + 2 H+ <=> Biotin + 2 L-Methionine + 2 5'-Deoxyadenosine (R01078, EC 2.8.1.6). Catalysed by biotin synthase: B9G99_04945.

[Molybdenum cofactor biosynthesis, GTP => molybdenum cofactor (module M00880, complete in this genome)]
1) GTP => (8S)-3',8-Cyclo-7,8-dihydroguanosine 5'-triphosphate. GTP + S-Adenosyl-L-methionine + Reduced acceptor <=> (8S)-3',8-Cyclo-7,8-dihydroguanosine 5'-triphosphate + 5'-Deoxyadenosine + L-Methionine + Acceptor (R09394, EC 4.1.99.22). Catalysed by GTP 3',8-cyclase: B9G99_15520.
2) (8S)-3',8-Cyclo-7,8-dihydroguanosine 5'-triphosphate => Precursor Z. (8S)-3',8-Cyclo-7,8-dihydroguanosine 5'-triphosphate + H2O <=> Precursor Z + Diphosphate (R11372, EC 4.6.1.17). Catalysed by cyclic pyranopterin monophosphate synthase: B9G99_15530.
3) Precursor Z => Molybdopterin. Precursor Z + 2 Thiocarboxy-[sulfur-carrier protein] <=> Molybdopterin + 2 Sulfur-carrier protein (R09395, EC 2.8.1.12). Catalysed by molybdopterin synthase catalytic subunit: B9G99_15525.
4) Molybdopterin => Adenylated molybdopterin. ATP + Molybdopterin <=> Diphosphate + Adenylated molybdopterin (R09726, EC 2.7.7.75). Catalysed by molybdopterin adenylyltransferase: B9G99_14645.
5) Adenylated molybdopterin => Molybdoenzyme molybdenum cofactor. Adenylated molybdopterin + Molybdate <=> Molybdoenzyme molybdenum cofactor + AMP + H2O (R09735, EC 2.10.1.1). Catalysed by molybdopterin molybdotransferase: B9G99_14640, B9G99_15535.

[Adenine ribonucleotide biosynthesis, IMP => ADP,ATP (module M00049, complete in this genome)]
1) IMP => N6-(1,2-Dicarboxyethyl)-AMP. GTP + IMP + L-Aspartate <=> GDP + Orthophosphate + N6-(1,2-Dicarboxyethyl)-AMP (R01135, EC 6.3.4.4). Catalysed by adenylosuccinate synthase: B9G99_01060.
2) N6-(1,2-Dicarboxyethyl)-AMP => AMP. N6-(1,2-Dicarboxyethyl)-AMP <=> Fumarate + AMP (R01083, EC 4.3.2.2). Catalysed by adenylosuccinate lyase: B9G99_00965.
3) AMP => ADP. ATP + AMP <=> 2 ADP (R00127, EC 2.7.4.3). Catalysed by adenylate kinase: B9G99_11575.
4) ADP => ATP. ATP + NDP <=> ADP + Nucleoside triphosphate (R00331, EC 2.7.4.6). Catalysed by nucleoside-diphosphate kinase: B9G99_09990.

[Lipoic acid biosynthesis, plants and bacteria, octanoyl-ACP => dihydrolipoyl-E2/H (module M00881, complete in this genome)]
1) Octanoyl-[acp] => [Lipoyl-carrier protein E2]-N6-octanoyl-L-lysine. Octanoyl-[acp] + Lipoyl-carrier protein E2 <=> [Lipoyl-carrier protein E2]-N6-octanoyl-L-lysine + Acyl-carrier protein (R12427, EC 2.3.1.181). Catalysed by lipoyl(octanoyl) transferase: B9G99_13750.
2) [Lipoyl-carrier protein E2]-N6-octanoyl-L-lysine => Enzyme N6-(dihydrolipoyl)lysine. [Lipoyl-carrier protein E2]-N6-octanoyl-L-lysine + [Fe-S] cluster scaffold protein carrying a [4Fe-4S]2+ cluster + 2 S-Adenosyl-L-methionine + 2 Reduced [2Fe-2S] ferredoxin + 8 H+ <=> Enzyme N6-(dihydrolipoyl)lysine + [Fe-S] cluster scaffold protein + 2 Hydrogen sulfide + 4 Fe2+ + 2 L-Methionine + 2 5'-Deoxyadenosine + 2 Oxidized [2Fe-2S] ferredoxin (R12423, EC 2.8.1.8). Catalysed by lipoyl synthase: B9G99_13755.
3) From the substrate of step 1: Octanoyl-[acp] => [Glycine cleavage system H]-N6-octanoyl-L-lysine. Octanoyl-[acp] + Glycine cleavage system H <=> [Glycine cleavage system H]-N6-octanoyl-L-lysine + Acyl-carrier protein (R12428, EC 2.3.1.181). Catalysed by lipoyl(octanoyl) transferase: B9G99_13750.
4) [Glycine cleavage system H]-N6-octanoyl-L-lysine => Dihydrolipoylprotein. [Glycine cleavage system H]-N6-octanoyl-L-lysine + [Fe-S] cluster scaffold protein carrying a [4Fe-4S]2+ cluster + 2 S-Adenosyl-L-methionine + 2 Reduced [2Fe-2S] ferredoxin + 8 H+ <=> Dihydrolipoylprotein + [Fe-S] cluster scaffold protein + 2 Hydrogen sulfide + 4 Fe2+ + 2 L-Methionine + 2 5'-Deoxyadenosine + 2 Oxidized [2Fe-2S] ferredoxin (R12424, EC 2.8.1.8). Catalysed by lipoyl synthase: B9G99_13755.

[Glutathione biosynthesis, glutamate => glutathione (module M00118, complete in this genome)]
1) L-Glutamate => gamma-L-Glutamyl-L-cysteine. ATP + L-Glutamate + L-Cysteine <=> ADP + Orthophosphate + gamma-L-Glutamyl-L-cysteine (R00894, EC 6.3.2.2). Catalysed by glutamate---cysteine ligase: B9G99_01465.
2) gamma-L-Glutamyl-L-cysteine => Glutathione. ATP + gamma-L-Glutamyl-L-cysteine + Glycine <=> ADP + Orthophosphate + Glutathione (R00497, EC 6.3.2.3). Catalysed by glutathione synthase: B9G99_07055.

[Cobalamin biosynthesis, anaerobic, uroporphyrinogen III => sirohydrochlorin => cobyrinate a,c-diamide (module M00924, partly present)]
1) Uroporphyrinogen III => Precorrin 2. 2 S-Adenosyl-L-methionine + Uroporphyrinogen III <=> 2 S-Adenosyl-L-homocysteine + Precorrin 2 (R03194, EC 2.1.1.107). Catalysed by uroporphyrin-III C-methyltransferase: B9G99_07875, B9G99_13490; uroporphyrin-III C-methyltransferase: B9G99_07530.
2) Precorrin 2 => Sirohydrochlorin. Reaction R03947. No gene is listed for this step.
3) Sirohydrochlorin => Cobalt-sirohydrochlorin. Sirohydrochlorin + Cobalt ion <=> Cobalt-sirohydrochlorin + 2 H+ (R05807, EC 4.99.1.3). Catalysed by sirohydrochlorin cobaltochelatase: B9G99_03415.
4) Cobalt-sirohydrochlorin => Cobalt-factor III. Cobalt-sirohydrochlorin + S-Adenosyl-L-methionine <=> Cobalt-factor III + S-Adenosyl-L-homocysteine (R05808, EC 2.1.1.151). Catalysed by precorrin-2/cobalt-factor-2 C20-methyltransferase: B9G99_08985.
5) Cobalt-factor III => Cobalt-precorrin 4. S-Adenosyl-L-methionine + Cobalt-factor III + Reduced acceptor <=> S-Adenosyl-L-homocysteine + Cobalt-precorrin 4 + Acceptor (R11580, EC 2.1.1.272). Catalysed by precorrin-3B C17-methyltransferase / cobalt-factor III methyltransferase: B9G99_08990.
6) Cobalt-precorrin 4 => Cobalt-precorrin 5A. Cobalt-precorrin 4 + S-Adenosyl-L-methionine <=> Cobalt-precorrin 5A + S-Adenosyl-L-homocysteine (R05810, EC 2.1.1.271). Catalysed by precorrin-4/cobalt-precorrin-4 C11-methyltransferase: B9G99_09005.
7) Cobalt-precorrin 5A => Cobalt-precorrin 5B. Cobalt-precorrin 5A + H2O <=> Cobalt-precorrin 5B + Acetaldehyde (R07772, EC 3.7.1.12). Catalysed by cobalt-precorrin 5A hydrolase: B9G99_14405.
8) Cobalt-precorrin 5B => Cobalt-precorrin 6. Cobalt-precorrin 5B + S-Adenosyl-L-methionine <=> Cobalt-precorrin 6 + S-Adenosyl-L-homocysteine (R07773, EC 2.1.1.195). Catalysed by cobalt-precorrin-5B (C1)-methyltransferase: B9G99_09065.
9) Cobalt-precorrin 6 => Cobalt-dihydro-precorrin 6. Cobalt-precorrin 6 + NADH + H+ <=> Cobalt-dihydro-precorrin 6 + NAD+ (R05812, EC 1.3.1.106). Catalysed by precorrin-6A/cobalt-precorrin-6A reductase: B9G99_08995.
10) Cobalt-dihydro-precorrin 6 => Cobalt-precorrin 7. Cobalt-dihydro-precorrin 6 + S-Adenosyl-L-methionine <=> Cobalt-precorrin 7 + S-Adenosyl-L-homocysteine + CO2 (R07774, EC 2.1.1.196). Catalysed by precorrin-6B C5,15-methyltransferase / cobalt-precorrin-6B C5,C15-methyltransferase: B9G99_09000.
